AGORA2 Prevotella timonensis CRIS 5C B1: Alanine and aspartate metabolism
Organism: Prevotella timonensis CRIS 5C B1
7 reactions and 9 genes.
Reactions are grouped by the subsystem they have in other AGORA2 strains.

reaction | equation | compartment | EC | gene rule | PMID
ALAR: Alanine Racemase | L-alanine <-> D-alanine | cytoplasm | 5.1.1.1 | 679189.3.1341.peg | -
ALAALA: D-alanine--D-alanine ligase (EC 6.3.2.4) | 2 D-alanine + ATP -> ADP + D-Alanyl-D-alanine + H+ + phosphate | cytoplasm | 6.3.2.4 | - | -
ARGSL: Argininosuccinate Lyase | N(omega)-(L-Arginino)succinate <-> L-arginine + Fumarate | cytoplasm | 4.3.2.1 | 679189.3.1026_25.peg or 679189.3.1462_25.peg | -
ASNS2: asparagine synthetase | L-aspartate + ATP + Ammonium -> AMP + L-asparagine + H+ + Diphosphate | cytoplasm | 6.3.1.1 | 679189.3.511.peg | -
r0127: L-Asparagine Amidohydrolase / Cyanoamino Acid Metabolism / Nitrogen Metabolism Ec:3.5.1.1 Ec:3.5.1.38 | L-asparagine + H2O -> L-aspartate + Ammonium | cytoplasm | 3.5.1.38 | 679189.3.847_16.peg | -
ASPT: L-aspartase | L-aspartate -> Fumarate + Ammonium | cytoplasm | 4.3.1.1 | 679189.3.peg.1907 or 679189.3.peg.624 | -
ASPTA: Aspartate Transaminase | 2-Oxoglutarate + L-aspartate <-> L-glutamate + Oxaloacetate | cytoplasm | 2.6.1.1 | 679189.3.711.peg or 679189.3.803.peg | -

Genes: 679189.3.1341.peg, 679189.3.1026_25.peg, 679189.3.1462_25.peg, 679189.3.511.peg, 679189.3.peg.1907, 679189.3.peg.624, 679189.3.711.peg, 679189.3.803.peg, 679189.3.847_16.peg